Pathway: Ribosome biogenesis in eukaryotes - Cupriavidus sp. ISTL7
KEGG pathway cupr03008
Organism: Cupriavidus sp. ISTL7 (Prokaryotes > Bacteria > Betaproteobacteria > Cupriavidus)
Derived from the reference map by orthology, which does not show that the pathway is active here.
Only part of this genome's gene assignments is listed here.
Class: Genetic Information Processing > Translation

Genes
  rnc (IC580_09665): ribonuclease III [K03685; EC 3.1.26.3]
  orn (IC580_10125): oligoribonuclease [K13288; EC 3.1.-.-]
